One subsystem of test_model (AzizBenA/iABA974_SoF1_GEM), a genome-scale metabolic model of an organism or community that the file does not name: 85 reactions and 4 genes.
The model file names no subsystems; reactions are grouped by the subsystem or pathway that their identifiers have in BiGG, VMH, KEGG or MetaCyc, so a group may be only a fragment of its pathway.

reaction | equation | compartment | EC | gene rule | PMID
3 Hydroxyacyl ACPCoA Transacylase | (R)-3-Hydroxyoctanoyl-[acyl-carrier protein] + Coenzyme A <=> Acyl carrier protein + (R)-Hydroxyoctanoyl-CoA | cytosol | - | - | -
3 hydroxyacyl Coa dehydratase   3R  3 hydroxyoctanoyl CoA | (R)-Hydroxyoctanoyl-CoA <=> H2O + Trans-Oct-2-enoyl-CoA | cytosol | - | AAFOLC_09565 or AAFOLC_13640 | -
R hydroxy acyl CoA thioesterase  C80 | (R)-Hydroxyoctanoyl-CoA + H2O => 3 hydroxyoctanoic acid + Coenzyme A + H+ | cytosol | - | AAFOLC_00890 | -
R 3 Hydroxyacid Acyl CoA Synthetase  C80 | 3 hydroxyoctanoic acid + ATP + Coenzyme A => (R)-Hydroxyoctanoyl-CoA + AMP + Diphosphate | cytosol | - | - | -
3R  3 Hydroxyacyl CoANADP oxidoreductase | 3-Oxooctanoyl-CoA + H+ + Nicotinamide adenine dinucleotide phosphate - reduced <=> (R)-Hydroxyoctanoyl-CoA + Nicotinamide adenine dinucleotide phosphate | cytosol | 1.1.1.36 | AAFOLC_09690 | -
3 Hydroxy 4 Acetylthiobutanoyl CoA Hydrolase | 3 Hydroxy 4 acetylthiobutanyl CoA + H2O => 3 Hydroxy 4 acetylthiobutanoic acid + Coenzyme A + H+ | cytosol | - | AAFOLC_00890 | -
3R  3 Hydroxyacyl CoANADP oxidoreductase | 3-Oxodecanoyl-CoA + H+ + Nicotinamide adenine dinucleotide phosphate - reduced <=> (R)-Hydroxydecanoyl-CoA + Nicotinamide adenine dinucleotide phosphate | cytosol | 1.1.1.36 | AAFOLC_09690 | -
3 hydroxyacyl Coa dehydratase   3R  3 hydroxydecanoyl CoA | (R)-Hydroxydecanoyl-CoA <=> Trans-Dec-2-enoyl-CoA + H2O | cytosol | - | AAFOLC_13640 | -
R hydroxy acyl CoA thioesterase  C100 | (R)-Hydroxydecanoyl-CoA + H2O => 3 hydroxydecanoic acid + Coenzyme A + H+ | cytosol | - | AAFOLC_00890 | -
R 3 Hydroxyacid Acyl CoA Synthetase  C100 | 3 hydroxydecanoic acid + ATP + Coenzyme A => (R)-Hydroxydecanoyl-CoA + AMP + Diphosphate | cytosol | - | - | -
3R  3 Hydroxyacyl CoANADP oxidoreductase | 3 oxo 4Z decenoyl CoA + H+ + Nicotinamide adenine dinucleotide phosphate - reduced <=> 3 Hydroxy 4Z decenoyl CoA + Nicotinamide adenine dinucleotide phosphate | cytosol | - | AAFOLC_09690 | -
3 hydroxyacyl Coa dehydratase   R  3 hydroxy  4Z  decenyl CoA | 3 Hydroxy 4Z decenoyl CoA <=> 2 trans 4 cis decadienoyl CoA + H2O | cytosol | - | AAFOLC_13640 | -
R hydroxy phenyl acyl CoA thioesterase  C101 | 3 Hydroxy 4Z decenoyl CoA + H2O => 3 Hydroxy 4Z decenic acid + Coenzyme A + H+ | cytosol | - | AAFOLC_00890 | -
R 3 Hydroxyacid Acyl CoA Synthetase  C101 | 3 Hydroxy 4Z decenic acid + ATP + Coenzyme A => 3 Hydroxy 4Z decenoyl CoA + AMP + Diphosphate | cytosol | - | - | -
R  Hydroxyacyl CoANADP oxidoreductase | 3-Oxododecanoyl-CoA + H+ + Nicotinamide adenine dinucleotide phosphate - reduced <=> (R)-3-Hydroxydodecanoyl-CoA + Nicotinamide adenine dinucleotide phosphate | cytosol | - | AAFOLC_09690 | -
3 hydroxyacyl Coa dehydratase   3R  3 hydroxydodecanoyl CoA | (R)-3-Hydroxydodecanoyl-CoA <=> Trans-Dodec-2-enoyl-CoA + H2O | cytosol | - | AAFOLC_13640 | -
R hydroxy acyl CoA thioesterase  C120 | (R)-3-Hydroxydodecanoyl-CoA + H2O => 3 Hydroxydodecanoic acid + Coenzyme A + H+ | cytosol | - | AAFOLC_00890 | -
R 3 Hydroxyacid Acyl CoA Synthetase  C120 | 3 Hydroxydodecanoic acid + ATP + Coenzyme A => (R)-3-Hydroxydodecanoyl-CoA + AMP + Diphosphate | cytosol | - | - | -
R  Hydroxyacyl CoANADP oxidoreductase | 3 oxo 5Z dodedecenyl CoA + H+ + Nicotinamide adenine dinucleotide phosphate - reduced <=> (R)-Hydroxydodecanoyl-5-en-CoA + Nicotinamide adenine dinucleotide phosphate | cytosol | - | AAFOLC_09690 | -
3 hydroxyacyl Coa dehydratase   3R  3 hydroxy  5Z  dodedecenyl CoA | (R)-Hydroxydodecanoyl-5-en-CoA <=> Trans cis dodedeca 2 5 dienoyl CoA + H2O | cytosol | - | AAFOLC_13640 | -
R hydroxy acyl CoA thioesterase  C121 | (R)-Hydroxydodecanoyl-5-en-CoA + H2O => 3 Hydroxydodecanoic 5 en acid + Coenzyme A + H+ | cytosol | - | AAFOLC_00890 | -
R 3 Hydroxyacid Acyl CoA Synthetase  C121 | 3 Hydroxydodecanoic 5 en acid + ATP + Coenzyme A => (R)-Hydroxydodecanoyl-5-en-CoA + AMP + Diphosphate | cytosol | - | - | -
R  Hydroxyacyl CoANADP oxidoreductase | 3 oxo 6Z dodedecenyl CoA + H+ + Nicotinamide adenine dinucleotide phosphate - reduced <=> 3 hydroxy 6Z dodedecenyl CoA + Nicotinamide adenine dinucleotide phosphate | cytosol | - | AAFOLC_09690 | -
3 hydroxyacyl Coa dehydratase   R  3 hydroxy  6Z  dodedecenyl CoA | 3 hydroxy 6Z dodedecenyl CoA <=> Trans cis dodedec 2 6 dienoyl CoA + H2O | cytosol | - | AAFOLC_13640 | -
R hydroxy acyl CoA thioesterase  C121d6 | 3 hydroxy 6Z dodedecenyl CoA + H2O => 3 Hydroxydodecanoic 6 en acid + Coenzyme A + H+ | cytosol | - | AAFOLC_00890 | -
R 3 Hydroxyacid Acyl CoA Synthetase  C121d6 | 3 Hydroxydodecanoic 6 en acid + ATP + Coenzyme A => 3 hydroxy 6Z dodedecenyl CoA + AMP + Diphosphate | cytosol | - | - | -
3R  3 Hydroxyacyl CoANADP oxidoreductase | 3-Oxotetradecanoyl-CoA + H+ + Nicotinamide adenine dinucleotide phosphate - reduced <=> (R)-3-hydroxytetradecanoyl-coa + Nicotinamide adenine dinucleotide phosphate | cytosol | 1.1.1.36 | AAFOLC_09690 | -
3 hydroxyacyl Coa dehydratase   3R  3 hydroxytetradecanoyl CoA | (R)-3-hydroxytetradecanoyl-coa <=> H2O + Trans-Tetradec-2-enoyl-CoA | cytosol | - | AAFOLC_13640 | -
R hydroxy acyl CoA thioesterase  C140 | (R)-3-hydroxytetradecanoyl-coa + H2O => 3 Hydroxytetradecanoic acid + Coenzyme A + H+ | cytosol | - | AAFOLC_00890 | -
R 3 Hydroxyacid Acyl CoA Synthetase  C140 | 3 Hydroxytetradecanoic acid + ATP + Coenzyme A => (R)-3-hydroxytetradecanoyl-coa + AMP + Diphosphate | cytosol | - | - | -
R  Hydroxyacyl CoANADP oxidoreductase | 3 oxo 5Z tetradecenyl CoA + H+ + Nicotinamide adenine dinucleotide phosphate - reduced <=> 3 hydroxy 5Z tetradecenyl CoA + Nicotinamide adenine dinucleotide phosphate | cytosol | - | AAFOLC_09690 | -
3 hydroxyacyl Coa dehydratase   3R  3 hydroxy  5Z  tetradecenyl CoA | 3 hydroxy 5Z tetradecenyl CoA <=> H2O + Trans cis tetradeca 2 5 dienoyl CoA | cytosol | - | AAFOLC_13640 | -
R hydroxy acyl CoA thioesterase  C141 | 3 hydroxy 5Z tetradecenyl CoA + H2O => 3 hydroxy 5Z tetradecenic acid + Coenzyme A + H+ | cytosol | - | AAFOLC_00890 | -
R 3 Hydroxyacid Acyl CoA Synthetase  C141 | 3 hydroxy 5Z tetradecenic acid + ATP + Coenzyme A => 3 hydroxy 5Z tetradecenyl CoA + AMP + Diphosphate | cytosol | - | - | -
R  Hydroxyacyl CoANADP oxidoreductase | 3 oxo 7Z tetradecenyl CoA + H+ + Nicotinamide adenine dinucleotide phosphate - reduced <=> (R)-3-hydroxy-cis-myristol-7-eoyl-CoA + Nicotinamide adenine dinucleotide phosphate | cytosol | - | AAFOLC_09690 | -
3 hydroxyacyl Coa dehydratase   3R  3 hydroxy  7Z  tetradecenyl CoA | (R)-3-hydroxy-cis-myristol-7-eoyl-CoA <=> H2O + Trans cis tetradeca 2 7 dienoyl CoA | cytosol | - | AAFOLC_13640 | -
R hydroxy acyl CoA thioesterase  C141 | (R)-3-hydroxy-cis-myristol-7-eoyl-CoA + H2O => 3 hydroxy cis myristol 7 en + Coenzyme A + H+ | cytosol | - | AAFOLC_00890 | -
R 3 Hydroxyacid Acyl CoA Synthetase  C141 | 3 hydroxy cis myristol 7 en + ATP + Coenzyme A => (R)-3-hydroxy-cis-myristol-7-eoyl-CoA + AMP + Diphosphate | cytosol | - | - | -
R  Hydroxyacyl CoANADP oxidoreductase | 3 oxo 5Z 8Z tetradec dienyl CoA + H+ + Nicotinamide adenine dinucleotide phosphate - reduced <=> 3 hydroxy 5Z 8Z tetradecedienyl CoA + Nicotinamide adenine dinucleotide phosphate | cytosol | - | AAFOLC_09690 | -
3 hydroxyacyl Coa dehydratase   3R  3 hydroxy 5Z 8Z  tetradecedienyl CoA | 3 hydroxy 5Z 8Z tetradecedienyl CoA <=> H2O + Trans cis cis tetradec 2 5 8 trienoyl CoA | cytosol | - | AAFOLC_13640 | -
R hydroxy acyl CoA thioesterase  C142 | 3 hydroxy 5Z 8Z tetradecedienyl CoA + H2O => 3 hydroxy 5Z 8Z tetradecedienic acid + Coenzyme A + H+ | cytosol | - | AAFOLC_00890 | -
3R  3 Hydroxyacyl CoANADP oxidoreductase | 3-Oxohexanoyl-CoA + H+ + Nicotinamide adenine dinucleotide phosphate - reduced <=> (R)-Hydroxyhexanoyl-CoA + Nicotinamide adenine dinucleotide phosphate | cytosol | 1.1.1.36 | AAFOLC_09690 | -
3 hydroxyacyl Coa dehydratase   3R  3 hydroxyhexanoyl CoA | (R)-Hydroxyhexanoyl-CoA <=> H2O + Trans-Hex-2-enoyl-CoA | cytosol | - | AAFOLC_09565 or AAFOLC_13640 | -
R hydroxy acyl CoA thioesterase  C60 | (R)-Hydroxyhexanoyl-CoA + H2O => 3 hydroxyhexanoic acid + Coenzyme A + H+ | cytosol | - | AAFOLC_00890 | -
R 3 Hydroxyacid Acyl CoA Synthetase  C60 | 3 hydroxyhexanoic acid + ATP + Coenzyme A => (R)-Hydroxyhexanoyl-CoA + AMP + Diphosphate | cytosol | - | - | -
3R  3 Hydroxyacyl CoANADP oxidoreductase | 3 oxoheptanoyl CoA + H+ + Nicotinamide adenine dinucleotide phosphate - reduced <=> 3 Hydroxyheptanoyl CoA + Nicotinamide adenine dinucleotide phosphate | cytosol | - | AAFOLC_09690 | -
3 hydroxyacyl Coa dehydratase   3R  3 hydroxyheptanoyl CoA | 3 Hydroxyheptanoyl CoA <=> H2O + Hep 2 enoyl CoA | cytosol | - | AAFOLC_09565 or AAFOLC_13640 | -
R hydroxy acyl CoA thioesterase  C70 | 3 Hydroxyheptanoyl CoA + H2O => 3 hydroxyheptanoic acid + Coenzyme A + H+ | cytosol | - | AAFOLC_00890 | -
R 3 Hydroxyacid Acyl CoA Synthetase  C70 | 3 hydroxyheptanoic acid + ATP + Coenzyme A => 3 Hydroxyheptanoyl CoA + AMP + Diphosphate | cytosol | - | - | -
3R  3 Hydroxyacyl CoANADP oxidoreductase | 3 Oxononanoyl CoA + H+ + Nicotinamide adenine dinucleotide phosphate - reduced <=> 3 Hydroxynonanoyl CoA + Nicotinamide adenine dinucleotide phosphate | cytosol | - | AAFOLC_09690 | -
3 hydroxyacyl Coa dehydratase   3R  3 hydroxynonanoyl CoA | 3 Hydroxynonanoyl CoA <=> H2O + Nona 2 enoyl CoA | cytosol | - | AAFOLC_09565 or AAFOLC_13640 | -
R hydroxy acyl CoA thioesterase  C90 | 3 Hydroxynonanoyl CoA + H2O => 3 hydroxynonanoic acid + Coenzyme A + H+ | cytosol | - | AAFOLC_00890 | -
R  Hydroxyacyl CoANADP oxidoreductase | 3 Oxophenyldecanoyl CoA + H+ + Nicotinamide adenine dinucleotide phosphate - reduced <=> 3 Hydroxyphenyldecanoyl CoA + Nicotinamide adenine dinucleotide phosphate | cytosol | - | AAFOLC_09690 | -
3 hydroxyacyl Coa dehydratase   3R  3 hydroxyphenyldecanoyl CoA | 3 Hydroxyphenyldecanoyl CoA <=> H2O + Phenyl deca 2 enoyl CoA | cytosol | - | AAFOLC_13640 | -
R hydroxy phenyl acyl CoA thioesterase  Phenyl C100 | 3 Hydroxyphenyldecanoyl CoA + H2O => 3 Hydroxy 10 phenyldecanoic acid + Coenzyme A + H+ | cytosol | - | AAFOLC_00890 | -
R  Hydroxyacyl CoANADP oxidoreductase | 3 Oxophenylbutanoyl CoA + H+ + Nicotinamide adenine dinucleotide phosphate - reduced <=> 3 Hydroxyphenylbutanoyl CoA + Nicotinamide adenine dinucleotide phosphate | cytosol | - | AAFOLC_09690 | -
3 hydroxyacyl Coa dehydratase   3R  3 hydroxyphenylbutanoyl CoA | 3 Hydroxyphenylbutanoyl CoA <=> H2O + 4 Phenyl but 2 enoyl CoA | cytosol | - | AAFOLC_13640 | -
R hydroxy phenyl acyl CoA thioesterase  Phenyl C40 | 3 Hydroxyphenylbutanoyl CoA + H2O => 3 Hydroxyphenylbutanoic acid + Coenzyme A + H+ | cytosol | - | AAFOLC_00890 | -
R  Hydroxyacyl CoANADP oxidoreductase | 3 Oxophenylpentanoyl CoA + H+ + Nicotinamide adenine dinucleotide phosphate - reduced <=> 3 Hydroxyphenylpentanoyl CoA + Nicotinamide adenine dinucleotide phosphate | cytosol | - | AAFOLC_09690 | -
3 hydroxyacyl Coa dehydratase   3R  3 hydroxyphenylpentanoyl CoA | 3 Hydroxyphenylpentanoyl CoA <=> H2O + Phenyl pent 2 enoyl CoA | cytosol | - | AAFOLC_09565 or AAFOLC_13640 | -
R hydroxy phenyl acyl CoA thioesterase  Phenyl C50 | 3 Hydroxyphenylpentanoyl CoA + H2O => 3 Hydroxy 5 phenylpentanoic acic + Coenzyme A + H+ | cytosol | - | AAFOLC_00890 | -
R 3 Hydroxyacid Acyl CoA Synthetase  Phenyl C50 | 3 Hydroxy 5 phenylpentanoic acic + ATP + Coenzyme A => 3 Hydroxyphenylpentanoyl CoA + AMP + Diphosphate | cytosol | - | - | -
R  Hydroxyacyl CoANADP oxidoreductase | 3 Oxophenylhexanoyl CoA + H+ + Nicotinamide adenine dinucleotide phosphate - reduced <=> 3 Hydroxyphenylhexanoyl CoA + Nicotinamide adenine dinucleotide phosphate | cytosol | - | AAFOLC_09690 | -
3 hydroxyacyl Coa dehydratase   3R  3 hydroxyphenylhexanoyl CoA | 3 Hydroxyphenylhexanoyl CoA <=> H2O + Phenyl hexa 2 enoyl CoA | cytosol | - | AAFOLC_09565 or AAFOLC_13640 | -
R hydroxy phenyl acyl CoA thioesterase  Phenyl C60 | 3 Hydroxyphenylhexanoyl CoA + H2O => 3 Hydroxy 6 phenylhexanoic acid + Coenzyme A + H+ | cytosol | - | AAFOLC_00890 | -
R 3 Hydroxyacid Acyl CoA Synthetase  Phenyl C60 | 3 Hydroxy 6 phenylhexanoic acid + ATP + Coenzyme A => 3 Hydroxyphenylhexanoyl CoA + AMP + Diphosphate | cytosol | - | - | -
R  Hydroxyacyl CoANADP oxidoreductase | 3 Oxophenylheptanoyl CoA + H+ + Nicotinamide adenine dinucleotide phosphate - reduced <=> 3 Hydroxyphenylheptanoyl CoA + Nicotinamide adenine dinucleotide phosphate | cytosol | - | AAFOLC_09690 | -
3 hydroxyacyl Coa dehydratase   3R  3 hydroxyphenylheptanoyl CoA | 3 Hydroxyphenylheptanoyl CoA <=> H2O + Phenyl hepta 2 enoyl CoA | cytosol | - | AAFOLC_09565 or AAFOLC_13640 | -
R hydroxy phenyl acyl CoA thioesterase  Phenyl C70 | 3 Hydroxyphenylheptanoyl CoA + H2O => 3 Hydroxy 7 phenylheptanoic acid + Coenzyme A + H+ | cytosol | - | AAFOLC_00890 | -
R  Hydroxyacyl CoANADP oxidoreductase | 3 Oxophenyloctanoyl CoA + H+ + Nicotinamide adenine dinucleotide phosphate - reduced <=> 3 Hydroxyphenyloctanoyl CoA + Nicotinamide adenine dinucleotide phosphate | cytosol | - | AAFOLC_09690 | -
3 hydroxyacyl Coa dehydratase   3R  3 hydroxyphenyloctanoyl CoA | 3 Hydroxyphenyloctanoyl CoA <=> H2O + Phenyl octa 2 enoyl CoA | cytosol | - | AAFOLC_09565 or AAFOLC_13640 | -
R hydroxy phenyl acyl CoA thioesterase  Phenyl C80 | 3 Hydroxyphenyloctanoyl CoA + H2O => 3 Hydroxy 8 phenyloctanoic acid + Coenzyme A + H+ | cytosol | - | AAFOLC_00890 | -
R  Hydroxyacyl CoANADP oxidoreductase | 3 Oxophenylnonanoyl CoA + H+ + Nicotinamide adenine dinucleotide phosphate - reduced <=> 3 Hydroxyphenylnonanoyl CoA + Nicotinamide adenine dinucleotide phosphate | cytosol | - | AAFOLC_09690 | -
3 hydroxyacyl Coa dehydratase   3R  3 hydroxyphenylnonanoyl CoA | 3 Hydroxyphenylnonanoyl CoA <=> H2O + Phenyl nona 2 enoyl CoA | cytosol | - | AAFOLC_09565 or AAFOLC_13640 | -
R hydroxy phenyl acyl CoA thioesterase  Phenyl C90 | 3 Hydroxyphenylnonanoyl CoA + H2O => 3 Hydroxy 9 phenylnonanoic acid + Coenzyme A + H+ | cytosol | - | AAFOLC_00890 | -
R  Hydroxyacyl CoANADP oxidoreductase | 3 Oxo 6 acetylthiohexanoyl CoA + H+ + Nicotinamide adenine dinucleotide phosphate - reduced <=> 3 Hydroxy 6 acetylthiohexanoyl CoA + Nicotinamide adenine dinucleotide phosphate | cytosol | - | AAFOLC_09690 | -
3 hydroxyacyl Coa dehydratase   3R  3 hydroxy 6 acetylthiohexanoyl CoA | 3 Hydroxy 6 acetylthiohexanoyl CoA <=> 6 acetylthiohex 2 enoyl CoA + H2O | cytosol | - | AAFOLC_09565 or AAFOLC_13640 | -
R hydroxy acetylthio acyl CoA thioesterase  Acetylthio C60 | 3 Hydroxy 6 acetylthiohexanoyl CoA + H2O => 3 Hydroxy 6acetylthiohexanoic acid + Coenzyme A + H+ | cytosol | - | AAFOLC_00890 | -
R 3 Hydroxyacid Acyl CoA Synthetase  Acetylthio C60 | 3 Hydroxy 6acetylthiohexanoic acid + ATP + Coenzyme A => 3 Hydroxy 6 acetylthiohexanoyl CoA + AMP + Diphosphate | cytosol | - | - | -
R 3 Hydroxyacid Acyl CoA Synthetase  C160 | 3 Hydroxyhexadecanoic acid + ATP + Coenzyme A => 3 Hydroxyhexadecanoyl CoA + AMP + Diphosphate | cytosol | - | - | -
R hydroxy acyl CoA thioesterase  C160 | 3 Hydroxyhexadecanoyl CoA + H2O => 3 Hydroxyhexadecanoic acid + Coenzyme A + H+ | cytosol | - | AAFOLC_00890 | -
R 3 Hydroxyacid Acyl CoA Synthetase  C50 | 3 Hydroxypentanoic acid + ATP + Coenzyme A => 3 Hydroxpypentoyl CoA + AMP + Diphosphate | cytosol | - | - | -
R hydroxy acyl CoA thioesterase  C50 | 3 Hydroxpypentoyl CoA + H2O => 3 Hydroxypentanoic acid + Coenzyme A + H+ | cytosol | - | AAFOLC_00890 | -
R 3 Hydroxyacid Acyl CoA Synthetase  Acetylthio C40 | 3 Hydroxy 4 acetylthiobutanoic acid + ATP + Coenzyme A => 3 Hydroxy 4 acetylthiobutanyl CoA + AMP + Diphosphate | cytosol | - | - | -
R hydroxy acetylthio acyl CoA thioesterase  Acetylthio C40 | 3 Hydroxy 4 acetylthiobutanyl CoA + H2O => 3 Hydroxy 4 acetylthiobutanoic acid + Coenzyme A + H+ | cytosol | - | AAFOLC_00890 | -

Genes: AAFOLC_00890, AAFOLC_09565, AAFOLC_13640, AAFOLC_09690

Subsystem: PHAs Metabolism